ch2_transposed_filled_constrained (YahyaFarooqi/AntiGEM): Citric Acid Cycle
Organism: Bacillus subtilis subsp. subtilis str. 168
7 reactions and 12 genes.
The model file names no subsystems; reactions are grouped by the subsystem or pathway that their identifiers have in BiGG, VMH, KEGG or MetaCyc, so a group may be only a fragment of its pathway.

1. Aconitate hydratase (ACONT), EC 4.2.1.3
   Citrate <-> Isocitrate  (cytosol)
   Genes: citB

2. Isocitrate dehydrogenase (NADP) (ICDHyr), EC 1.1.1.42
   Isocitrate + NADP+ <-> 2-Oxoglutarate + CO2 + NADPH  (cytosol)
   Genes: icd

3. 2-Oxogluterate dehydrogenase (AKGDH), EC 1.2.1.52, 2.3.1.61, 1.8.1.4, 1.2.4.2
   2-Oxoglutarate + CoA + NAD+ -> CO2 + NADH + Succinyl-CoA  (cytosol)
   Genes: odhA and odhB and pdhD

4. Succinyl-CoA synthetase (ADP-forming) (SUCOAS), EC 6.2.1.5
   ATP + CoA + Succinate <-> ADP + Phosphate + Succinyl-CoA  (cytosol)
   Genes: sucC and sucD

5. Succinate dehydrogenase (SUCD1), EC 1.3.5.1
   FAD + Succinate <-> FADH2 + Fumarate  (cytosol)
   Genes: sdhC and sdhA and sdhB

6. Fumarase (FUM), EC 4.2.1.2
   Fumarate + H2O <-> L-Malate  (cytosol)
   Genes: fumC

7. Malate dehydrogenase (MDH), EC 1.1.1.37, 1.1.1.299
   L-Malate + NAD+ <-> H+ + NADH + Oxaloacetate  (cytosol)
   Genes: mdh